GCF_001423985 (apachecolab/GEM-Generation-Pipeline): Transport, Outer Membrane
Organism: an organism or community that the file does not name
37 reactions and 17 genes.
The model file names no subsystems; reactions are grouped by the subsystem or pathway that their identifiers have in BiGG, VMH, KEGG or MetaCyc, so a group may be only a fragment of its pathway.

- 3-Methylbutanoic acid [extracellular space] <-> 3-Methylbutanoic acid [periplasm]. 3-methylbutanoic acid transport via diffusion (extracellular to periplasm), encoded by WP_056068534.1 or WP_056072547.1. MetaNetX MNXR94918.
- 4-Hydroxybenzaldehyde [extracellular space] <-> 4-Hydroxybenzaldehyde [periplasm]. 4-hydroxybenzaldehyde transport via diffusion (extracellular to periplasm), encoded by WP_056068534.1 or WP_056072547.1. MetaNetX MNXR95006.
- 4-Hydroxybenzoate [extracellular space] <-> 4-Hydroxybenzoate [periplasm]. 4-Hydroxybenzoate transport (extracellular), encoded by WP_056068534.1 or WP_056072547.1. MetaNetX MNXR95013.
- 4 Oxopentanoate [extracellular space] <-> 4 Oxopentanoate [periplasm]. 4 Oxopentanoate transport via diffusion, no gene assigned.
- Adenosine [extracellular space] <-> Adenosine [periplasm]. Adenosine transport via diffusion (extracellular to periplasm), no gene assigned. MetaNetX MNXR95460.
- Ampicillin [extracellular space] <-> Ampicillin [periplasm]. Ampicilin transport  extracellular, no gene assigned.
- Arsenate [extracellular space] <-> Arsenate [periplasm]. Arsenate transporter (extracellular to periplasm), encoded by WP_056068534.1 or WP_056072547.1. MetaNetX MNXR96076.
- Benzoate [extracellular space] <-> Benzoate [periplasm]. Benzoate transport via diffusion (extracellular to periplasm), encoded by WP_056068534.1 or WP_056072547.1. Rhea 32811, 32812; MetaNetX MNXR96370.
- L-Carnosine [extracellular space] <-> L-Carnosine [periplasm]. L Carnosine transport via diffusion  extracellular to periplasm, no gene assigned.
- Catechol [extracellular space] <-> Catechol [periplasm]. Catechol transport via diffusion  extracellular to periplasm, no gene assigned. MetaNetX MNXR96459.
- Chloramphenicol [periplasm] + H+ [periplasm] -> Chloramphenicol [extracellular space] + H+ [cytosol]. Chloramphenicol transport via TolC system, encoded by (WP_056068960.1 and WP_056073769.1) or (WP_056065710.1 and WP_056067551.1 and WP_056068409.1) or (WP_056067551.1 and WP_082482133.1 and WP_082482223.1) or (WP_056071252.1 and WP_082482133.1 and WP_082482223.1). MetaNetX MNXR96809.
- Carbon monoxide [extracellular space] <-> Carbon monoxide [periplasm]. Co transport via diffusion (extracellular to periplasm), spontaneous (no gene). MetaNetX MNXR96863.
- Chromate [extracellular space] <-> Chromate [periplasm]. Cromate transport via diffusion (extracellular to periplasm), encoded by WP_056068534.1 or WP_056072547.1. Rhea 32819, 32820; MetaNetX MNXR96914.
- Copper [extracellular space] + H+ [periplasm] -> Copper [periplasm] + H+ [cytosol]. Cupper transport via ton system  extracellular, encoded by WP_056067758.1 and WP_056072445.1.
- Deoxyadenosine [extracellular space] <-> Deoxyadenosine [periplasm]. Deoxyadenosine transport via diffusion (extracellular to periplasm), no gene assigned. MetaNetX MNXR97081.
- Deoxycytidine [extracellular space] <-> Deoxycytidine [periplasm]. Deoxycytidine transport via diffusion (extracellular to periplasm), no gene assigned. MetaNetX MNXR97208.
- Doxorubicin [periplasm] + H+ [periplasm] -> Doxorubicin [extracellular space] + H+ [cytosol]. Doxorubicin transport via TolC system, encoded by (WP_056067551.1 and WP_082482133.1 and WP_082482223.1) or (WP_056071252.1 and WP_082482133.1 and WP_082482223.1). MetaNetX MNXR97761.
- Deoxyuridine [extracellular space] <-> Deoxyuridine [periplasm]. Deoxyuridine transport via diffusion (extracellular to periplasm), no gene assigned. MetaNetX MNXR97819.
- Fe(III)dicitrate [extracellular space] + H+ [periplasm] -> Fe(III)dicitrate [periplasm] + H+ [cytosol]. Ferric-dicitrate transport via ton system (extracellular), encoded by WP_056072445.1 or (WP_056066988.1 and WP_056072445.1). MetaNetX MNXR99509.
- Fe-enterobactin [extracellular space] + H+ [periplasm] -> Fe-enterobactin [periplasm] + H+ [cytosol]. Fe-enterobactin transport via ton system (extracellular), encoded by WP_056072445.1 or (WP_056065734.1 and WP_056072445.1) or (WP_056070829.1 and WP_056072445.1) or (WP_056072445.1 and WP_056073266.1). MetaNetX MNXR99549.
- Fusidic acid [periplasm] + H+ [periplasm] -> Fusidic acid [extracellular space] + H+ [cytosol]. Fusidic acid transport via TolC system, encoded by (WP_056067551.1 and WP_082482133.1 and WP_082482223.1) or (WP_056071252.1 and WP_082482133.1 and WP_082482223.1). MetaNetX MNXR99718.
- Guanine [extracellular space] <-> Guanine [periplasm]. Guanine transport via diffusion (extracellular to periplasm), encoded by WP_056068534.1 or WP_056072547.1. MetaNetX MNXR100465.
- Bicarbonate [extracellular space] <-> Bicarbonate [periplasm]. Bicarbonate transport via diffusion (extracellular to periplasm), no gene assigned. Rhea 28695, 28696; MetaNetX MNXR100484.
- Indole 3 acetate [periplasm] <-> Indole 3 acetate [extracellular space]. Indole 3 acetate transport  exterior, no gene assigned.
- M-Xylene [extracellular space] <-> M-Xylene [periplasm]. M xylene  outer membrane porin transport, no gene assigned. MetaNetX MNXR101794.
- Oxalate [extracellular space] <-> Oxalate [periplasm]. Oxalate:Formate antiporter (extracellular to periplasm), encoded by WP_056068534.1 or WP_056072547.1. MetaNetX MNXR102238.
- H+ [periplasm] + Protoheme [extracellular space] -> H+ [cytosol] + Protoheme [periplasm]. Heme ton dependend transport system  extracellular to periplasm, encoded by WP_056072445.1.
- Pentanoate [extracellular space] <-> Pentanoate [periplasm]. Pentanoate transport via diffusion (extracellular to periplasm), encoded by WP_056068534.1 or WP_056072547.1. MetaNetX MNXR103320.
- P-methyltoluene [extracellular space] <-> P-methyltoluene [periplasm]. P xylene  outer membrane porin transport, no gene assigned. MetaNetX MNXR103388.
- H+ [periplasm] + Salmochelin-S4-Fe-III [extracellular space] -> H+ [cytosol] + Salmochelin-S4-Fe-III [periplasm]. Salmochelin S4 Fe III transport via ton system extracellular, encoded by WP_056072445.1 or (WP_056065734.1 and WP_056072445.1) or (WP_056067314.1 and WP_056072445.1) or (WP_056070829.1 and WP_056072445.1). MetaNetX MNXR104258.
- H+ [periplasm] + Siroheme [extracellular space] -> H+ [cytosol] + Siroheme [periplasm]. Siroheme ton dependend transport system  extracellular to periplasm, encoded by WP_056072445.1.
- 2 4 6 Trinitrotoluene [extracellular space] -> 2 4 6 Trinitrotoluene [periplasm]. Trinitrotoluene transport via diffusion  extracellular to periplasm  irreversible, no gene assigned.
- Toluene [extracellular space] <-> Toluene [periplasm]. Toluene  outer membrane porin transport, encoded by WP_056068534.1 or WP_056072547.1. MetaNetX MNXR104917.
- H+ [periplasm] + Tetracycline [periplasm] -> H+ [cytosol] + Tetracycline [extracellular space]. Tetracycline transport via TolC system, encoded by (WP_056068960.1 and WP_056073769.1) or (WP_056065710.1 and WP_056067551.1 and WP_056068409.1) or (WP_056067551.1 and WP_082482133.1 and WP_082482223.1) or (WP_056071252.1 and WP_082482133.1 and WP_082482223.1). MetaNetX MNXR104977.
- Uridine [extracellular space] <-> Uridine [periplasm]. Uridine transport via diffusion (extracellular to periplasm), no gene assigned. MetaNetX MNXR105165.
- Novobiocin [extracellular space] <-> Novobiocin [periplasm]. Novobiocin transport via diffusion (extracellular to periplasm), spontaneous (no gene). Rhea 35175, 35176; MetaNetX MNXR102008.
- H+ [periplasm] + Novobiocin [periplasm] -> H+ [cytosol] + Novobiocin [extracellular space]. Novobiocin transport via TolC system, encoded by (WP_056067551.1 and WP_082482133.1 and WP_082482223.1) or (WP_056071252.1 and WP_082482133.1 and WP_082482223.1). MetaNetX MNXR102009.

Genes: WP_056068534.1, WP_056072547.1, WP_056068960.1, WP_056073769.1, WP_056065710.1, WP_056067551.1, WP_056068409.1, WP_082482133.1, WP_082482223.1, WP_056071252.1, WP_056067758.1, WP_056072445.1, WP_056066988.1, WP_056065734.1, WP_056070829.1, WP_056073266.1, WP_056067314.1